One subsystem of Path2Models BMID000000141507, a genome-scale metabolic model of Sulfolobus islandicus (strain M.16.4 / Kamchatka #3): 1 reaction and 3 genes.
The model assigns no subsystems; reactions are grouped by the KEGG pathway of their KEGG reaction, so a group may be only a fragment of its pathway. Arrows are two-way because the pipeline did not curate directions.

1. Acetyl-CoA:carbon-dioxide ligase (ADP-forming), EC 6.4.1.2
   H(+) + malonyl-CoA(5-) + ADP + phosphate <-> acetyl-CoA(4-) + ATP + bicarbonate  (intracellular)
   Genes: M164_RS01340 or M164_RS01345 or M164_RS01350

Genes: M164_RS01340, M164_RS01345, M164_RS01350

Subsystem: Tetracycline biosynthesis